output_orthofinder_from_LF82 (PaulineGHG/aucomana): L-cysteine biosynthesis VI (reverse transsulfuration)
Organism: an organism or community that the file does not name
3 reactions and 3 genes.

- S-adenosyl-L-homocysteine + H2O → S-ribosyl-L-homocysteine + adenine in the cytosol. MTA/SAH nucleosidase, encoded by UTI89_C0175.
- S-ribosyl-L-homocysteine → L-homocysteine + autoinducer 2 in the cytosol. S-ribosylhomocysteine lyase, encoded by UTI89_C3049.
- O-succinyl-L-homoserine + L-cysteine ⇌ L-cystathionine + H+ + succinate in the cytosol. Cystathionine gamma-synthase, encoded by UTI89_C4524.